Aminosugar metabolism in Escherichia coli 55989
Subsystem of AGORA2 Escherichia coli 55989, a genome-scale metabolic model of Escherichia coli 55989, version 2.01. It holds 20 reactions and 38 genes.

1. Hexosaminidase, EC 3.2.1.52
   N,N-diacetylchitobiose + H2O ⇌ 2 N-acetyl-D-glucosamine  (cytosol)
   Genes: WP_000529331.1

2. UDPglucosamine 4-epimerase
   UDP-glucosamine ⇌ UDP-galactosamine  (cytosol)
   Genes: EC55989_RS03815 or WP_001265438.1 or EC55989_RS11875

3. Hexokinase (D-Glucosamine:ATP), EC 2.7.1.1, 2.7.1.8
   ATP + D-Glucosamine → ADP + D-Glucosamine 6-phosphate + H+  (cytosol)
   Genes: WP_001208134.1 or EC55989_RS12465

4. Glucosamine-6-Phosphate Deaminase, EC 3.5.99.6
   D-Glucosamine 6-phosphate + H2O → D-Fructose 6-phosphate + Ammonium  (cytosol)
   Genes: WP_000766907.1 or EC55989_RS03390 or WP_001237072.1

5. Glutamine-Fructose-6-Phosphate Transaminase, EC 2.6.1.16
   D-Fructose 6-phosphate + L-glutamine → D-Glucosamine 6-phosphate + L-glutamate  (cytosol)
   Genes: 585055.8.4239.peg

6. Phosphoacetylglucosamine Mutase, EC 5.4.2.3
   N-acetyl-D-glucosamine 6-phosphate(2-) ⇌ N-Acetyl-D-glucosamine 1-phosphate  (cytosol)
   Genes: EC55989_RS25675 or WP_000816471.1 or WP_000090635.1

7. UDP-N-Acetylglucosamine Diphosphorylase, EC 2.7.7.23
   N-Acetyl-D-glucosamine 1-phosphate + H+ + UTP → Diphosphate + UDP-N-acetyl-alpha-D-glucosamine(2-)  (cytosol)
   Genes: 585055.8.4240_5_4.peg

8. UDP-N-acetylglucosamine 2-epimerase, EC 5.1.3.14
   UDP-N-acetyl-alpha-D-glucosamine(2-) ⇌ UDP-N-acetyl-D-mannosamine  (cytosol)
   Genes: WP_000866673.1 or WP_000723247.1 or EC55989_RS21735 or EC55989_RS11850

9. UDP-N-acetyl-D-mannosamine oxidoreductase, EC 1.1.1.336
   H2O + 2 NAD+ + UDP-N-acetyl-D-mannosamine → 3 H+ + 2 NADH + UDP-N-acetyl-D-mannosaminouronate  (cytosol)
   Genes: EC55989_RS21740 or WP_000006625.1

10. UDP-N-acetyl-D-glucosamine 2-epimerase (Hydrolysis), EC 3.2.1.183, 5.1.3.14, 5.1.3.7
   H2O + UDP-N-acetyl-alpha-D-glucosamine(2-) ⇌ N-acetyl-D-mannosamine + H+ + UDP  (cytosol)
   Genes: EC55989_RS21735 or WP_000723247.1 or EC55989_RS11850 or WP_000866673.1

11. N-acetylneuraminate synthase, EC 2.5.1.56, 4.1.3.19
   N-acetyl-D-mannosamine + H2O + Phosphoenolpyruvate → N-acetylneuraminate + phosphate  (cytosol)
   Genes: EC55989_RS11860 or WP_001034031.1

12. N-Acetylneuraminate lyase, EC 4.1.3.3
   N-acetylneuraminate → N-acetyl-D-mannosamine + Pyruvate  (cytosol)
   Genes: (WP_000224714.1 or EC55989_RS18645) or (WP_000224714.1 or EC55989_RS18645)

13. N-Acetyl-D-Mannosamine Kinase, EC 2.7.1.60
   N-acetyl-D-mannosamine + ATP → N-acetyl-D-mannosamine 6-phosphate(2-) + ADP + H+  (cytosol)
   Genes: WP_000209017.1 or EC55989_RS18630

14. N-acetylmannosamine 6-phosphate epimerase, EC 5.1.3.9
   N-acetyl-D-mannosamine 6-phosphate(2-) ⇌ N-acetyl-D-glucosamine 6-phosphate(2-)  (cytosol)
   Genes: WP_000859648.1 or EC55989_RS25040 or EC55989_RS18635

15. N-Acetylglucosamine-6-Phosphate Deacetylase, EC 3.5.1.25
   N-acetyl-D-glucosamine 6-phosphate(2-) + H2O → Acetate + D-Glucosamine 6-phosphate  (cytosol)
   Genes: EC55989_RS03385 or WP_001307408.1 or WP_000271147.1

16. N-Acetyl-D-mannosamine 6-phosphate hydrolase
   N-acetyl-D-mannosamine + phosphate ⇌ N-acetyl-D-mannosamine 6-phosphate(2-) + H2O  (cytosol)
   Genes: WP_001299673.1

17. CMP Sialic Acid Synthase, EC 2.7.7.43
   N-acetylneuraminate + CTP → CMP-N-acetyl-beta-neuraminate(2-) + Diphosphate  (cytosol)
   Genes: EC55989_RS11855

18. UDP-N-Acetylglucosamine 4-Epimerase, EC 5.1.3.7
   UDP-N-acetyl-alpha-D-glucosamine(2-) ⇌ UDP-N-acetyl-D-galactosamine(2-)  (cytosol)
   Genes: EC55989_RS03815 or (EC55989_RS03815 or EC55989_RS11875 or WP_001265438.1)

19. UDP-N-acetylglucosamine acyltransferase, EC 2.3.1.129
   (R)-3-Hydroxytetradecanoyl-[acyl-carrier protein] + UDP-N-acetyl-alpha-D-glucosamine(2-) ⇌ acyl carrier protein + UDP-3-O-(3-hydroxytetradecanoyl)-N-acetylglucosamine  (cytosol)
   Genes: EC55989_RS00905 or WP_000565966.1

20. UDP-N-acetylglucosamine 1-carboxyvinyltransferase (EC 2.5.1.7)
   Phosphoenolpyruvate + UDP-N-acetyl-alpha-D-glucosamine(2-) ⇌ phosphate + UDP-N-acetyl-3-O-(1-carboxyvinyl)-D-glucosamine  (cytosol)
   Genes: EC55989_RS18490 or WP_000357259.1